1163740.3 (emmamglass/PATHGENN): Amino sugar and nucleotide sugar metabolism
Organism: Helicobacter pylori Shi112
15 reactions and 12 genes.
The model file names no subsystems; reactions are grouped by the subsystem or pathway that their identifiers have in BiGG, VMH, KEGG or MetaCyc, so a group may be only a fragment of its pathway.
The model names genes by KEGG entries, such as gdj:Gdia_1396. These are probably homologs, not this organism's own genes.

reaction | equation | compartment | EC | gene rule | PMID
rxn15005_c: chitobiose N-acetylglucosaminohydrolase | Chitobiose + H2O ⇌ 2 N-Acetyl-beta-D-glucosamine | cytosol | 3.2.1.52 | gdj:Gdia_1396 | -
rxn02285_c: UDP-N-acetylmuramate:NADP+ oxidoreductase | UDP-MurNAc + NADP ⇌ UDP-N-acetylglucosamine enolpyruvate + NADPH + H+ | cytosol | 1.1.1.158, 1.3.1.98 | hhp:HPSH112_07170 | -
rxn02284_c: UDP-N-acetylmuramate:NADP+ oxidoreductase | UDP-MurNAc + NAD ⇌ NADH + H+ + UDP-N-acetylglucosamine enolpyruvate | cytosol | 1.1.1.158, 1.3.1.98 | hhp:HPSH112_07170 | -
rxn16683_c: acetyl-CoA:UDP-4-amino-4,6-dideoxy-N-acetyl-beta-L-altrosamine 4-N-acetyltransferase | UDP-2-acetamido-4-amino-2,4,6-trideoxy-beta-L-altrose + Acetyl-CoA → UDP-2,4-bis(acetamido)-2,4,6-trideoxy-beta-L-altropyranose + CoA + H+ | cytosol | 2.3.1.-, 2.3.1.202 | chv:CHELV3228_1545 | -
rxn16675_c: UDP-2,4-bis(acetamido)-2,4,6-trideoxy-beta-L-altropyranose hydrolase | UDP-2,4-bis(acetamido)-2,4,6-trideoxy-beta-L-altropyranose + H2O ⇌ 2,4-Bis(acetamido)-2,4,6-trideoxy-beta-L-altropyranose + UDP | cytosol | 3.6.1.57 | hhp:HPSH112_01930 | -
rxn16682_c: phosphoenolpyruvate:2,4-bis(acetylamino)-2,4,6-trideoxy-beta-L-altropyranose transferase (phosphate-hydrolysing, 2,7-acetylamino-transfering, 2-carboxy-2-oxoethyl-forming) | 2,4-Bis(acetamido)-2,4,6-trideoxy-beta-L-altropyranose + H2O + Phosphoenolpyruvate → 5,7-Bis(acetylamino)-3,5,7,9-tetradeoxy-L-glycero-alpha-L-manno-2-nonulopyranosonic acid + Phosphate | cytosol | 2.5.1.97 | hhp:HPSH112_00870 | -
rxn16684_c: CTP:pseudaminate cytidylyltransferase | 5,7-Bis(acetylamino)-3,5,7,9-tetradeoxy-L-glycero-alpha-L-manno-2-nonulopyranosonic acid + CTP → CMP-5,7-diacetamido-3,5,7,9-tetradeoxy-L-glycero-alpha-L-manno-non-2-ulopyranosonate + PPi + H+ | cytosol | 2.7.7.81 | hhp:HPSH112_01925 | -
rxn16666_c: Udp-4-Amino-4,6-Dideoxy-N-Acetyl-Beta-L-Altrosamine:2-Oxoglutarate Aminotransferase | UDP-2-acetamido-4-amino-2,4,6-trideoxy-beta-L-altrose + 2-Oxoglutarate ⇌ L-Glutamate + UDP-2-acetamido-2,6-dideoxy-beta-L-arabino-4-hexulose | cytosol | 2.6.1.92 | hhp:HPSH112_05385 | -
rxn32450_c: Phosphoglucosamine Mutase | D-Glucosamine phosphate ⇌ D-Glucosamine1-phosphate | cytosol | 5.4.2.10 | hhp:HPSH112_00365 | -
rxn30020_c: Glucosamine-1-Phosphate N-Acetyltransferase | D-Glucosamine1-phosphate + Acetyl-CoA → CoA + H+ + N-Acetyl-D-glucosamine1-phosphate | cytosol | 2.3.1.157 | hhp:HPSH112_03600 | -
rxn30068_c: Udp-N-Acetylglucosamine Diphosphorylase | UTP + N-Acetyl-D-glucosamine1-phosphate ⇌ UDP-N-acetylglucosamine + PPi | cytosol | 2.7.7.23 | hhp:HPSH112_03600 | -
rxn00461_c: Phosphoenolpyruvate:Udp-N-Acetyl-D-Glucosamine 1-Carboxyvinyl-Transferase | UDP-N-acetylglucosamine + Phosphoenolpyruvate → UDP-N-acetylglucosamine enolpyruvate + Phosphate | cytosol | 2.5.1.7 | hhp:HPSH112_03775 | -
rxn16543_c: Udp-N-Acetylglucosamine Hydro-Lyase (Inverting; Udp-2-Acetamido-2,6-Dideoxy-Beta-L-Arabino-Hexos-4-Ulose-Forming) | UDP-N-acetylglucosamine → UDP-2-acetamido-2,6-dideoxy-beta-L-arabino-4-hexulose + H2O | cytosol | 4.2.1.115 | hhp:HPSH112_02785 | -
rxn15146_c: CTP:N-acetylneuraminate cytidylyltransferase | 5-acetamido-3,5-dideoxy-D-glycero-beta-D-galacto-non-2-ulopyranosonate + CTP → CMP-N-acetylneuraminate + PPi + H+ | cytosol | 2.7.7.43 | cje:Cj1143 | -
rxn02943_c: Ctp:N-Glycoloylneuraminate Cytidylyltransferase | NeuNGc + CTP → CMP-NeuNGc + PPi + H+ | cytosol | 2.7.7.43 | cje:Cj1143 | -